Thiamine metabolism in Tannerella forsythia ATCC 43037
Subsystem of AGORA 1.03 Tannerella forsythia ATCC 43037, a genome-scale metabolic model of Tannerella forsythia ATCC 43037. It holds 5 reactions and 6 genes.

- 5-amino-1-(5-phospho-D-ribosyl)imidazole + H2O → 4-Amino-5-hydroxymethyl-2-methylpyrimidine + glycolaldehyde + 0.5 O2 + phosphate in the cytosol. 4-amino-5-hydroxymethyl-2-methylpyrimidine synthetase, encoded by g.26084.CDS.1321.
- 5-amino-1-(5-phospho-D-ribosyl)imidazole + H2O + NAD+ → 4-Amino-2-methyl-5-phosphomethylpyrimidine + 2 Formate + 3 H+ + NADH in the cytosol. 4-amino-2-methyl-5-phosphomethylpyrimidine synthetase, encoded by 203275.8.peg.1845.
- ATP + Thiamin → AMP + H+ + Thiamine diphosphate in the cytosol. Thiamin Pyrophosphokinase (Ec 2.7.6.2), encoded by g.26084.CDS.1992.
- H2O + Thiamin → 4-Amino-5-hydroxymethyl-2-methylpyrimidine + 4-Methyl-5-(2-hydroxyethyl)-thiazole + H+ in the cytosol. thiaminase (EC 3.5.99.2), encoded by g.26084.CDS.2044 or g.26084.CDS.1624.
- ATP + Thiamin monophosphate → ADP + Thiamine diphosphate in the cytosol. thiamine-phosphate kinase (EC 2.7.4.16), encoded by g.26084.CDS.2694.